Methylibium_0 (cgj-tang/MAMBO_MCMC_run): Amino sugar and nucleotide sugar metabolism
Organism: an organism or community that the file does not name
6 reactions and 5 genes.
The model file names no subsystems; reactions are grouped by the subsystem or pathway that their identifiers have in BiGG, VMH, KEGG or MetaCyc, so a group may be only a fragment of its pathway.

reaction | equation | compartment | EC | gene rule | PMID
Acetyl-CoA:D-glucosamine-1-phosphate N-acetyltransferase | Acetyl-CoA + D-Glucosamine1-phosphate => CoA + H+ + N-Acetyl-D-glucosamine1-phosphate | cytosol_0 | 2.3.1.157 | (kb|g.1421.peg.3524) and (kb|g.1421.peg.3524) | -
UTP:N-acetyl-alpha-D-glucosamine-1-phosphate uridylyltransferase | UTP + N-Acetyl-D-glucosamine1-phosphate <=> PPi + UDP-N-acetylglucosamine | cytosol_0 | 2.7.7.23 | (kb|g.1421.peg.3524) and (kb|g.1421.peg.3524) | -
Phosphoenolpyruvate:UDP-N-acetyl-D-glucosamine | UDP-N-acetylglucosamine + Phosphoenolpyruvate <=> Phosphate + H+ + UDP-N-acetylglucosamine enolpyruvate | cytosol_0 | 2.5.1.7 | kb|g.1421.peg.3344 | -
UDP-N-acetylmuramate:NADP+ oxidoreductase | NADP + UDP-MurNAc <=> NADPH + H+ + UDP-N-acetylglucosamine enolpyruvate | cytosol_0 | 1.1.1.158, 1.3.1.98 | kb|g.1421.peg.2999 | -
UDP-N-acetyl-D-glucosamine 4-epimerase | UDP-N-acetylglucosamine <=> UDP-N-acetyl-D-galactosamine | cytosol_0 | 5.1.3.2, 5.1.3.7 | kb|g.1421.peg.435 | -
D-Glucosamine 1-phosphate 1,6-phosphomutase | D-Glucosamine1-phosphate <=> D-Glucosamine phosphate | cytosol_0 | 5.4.2.10 | kb|g.1421.peg.352 | -

Genes: kb|g.1421.peg.3524, kb|g.1421.peg.3344, kb|g.1421.peg.435, kb|g.1421.peg.352, kb|g.1421.peg.2999